SRR9275431.asm1 (Gibbons-Lab/2021_microbiome_course_data), a genome-scale metabolic model of an organism or community that the file does not name: subsystems with one or two reactions
The model file names no subsystems; reactions are grouped by the subsystem or pathway that their identifiers have in BiGG, VMH, KEGG or MetaCyc, so a group may be only a fragment of its pathway.

Alternate Carbon
- H+ + L-Lactaldehyde + NADPH ⇌ 1,3-Propanediol + NADP+ in the cytosol. 1,3-propanediol dehydrogenase, encoded by k141_13_111.

Pantothenate and CoA biosynthesis
- 2-Dehydropantoate ⇌ 3-Methyl-2-oxobutanoate + Formaldehyde in the cytosol. 2-dehydropantoate formaldehyde-lyase (3-methyl-2-oxobutanoate-forming) (EC 2.1.2.11, 4.1.2.12), encoded by k141_129_188.
- Beta-Alanine + ATP + (R)-Pantoate → AMP + H+ + (R)-Pantothenate + Diphosphate in the cytosol. Pantoate---beta-alanine ligase (EC 6.3.2.1), encoded by k141_2_109.

Ubiquinone and other terpenoid-quinone biosynthesis
- 2-Oxoglutarate + H+ + Isochorismate ⇌ 2-Succinyl-6-hydroxy-2,4-cyclohexadiene-1-carboxylate + CO2 + Pyruvate in the cytosol. 2 succinyl 6 hydroxy 2 4 cyclohexadiene 1 carboxylate synthase (EC 2.2.1.9, 2.5.1.64, 4.1.1.71, 4.1.3.-, 4.2.99.20), encoded by k141_33_57.
- All-trans-Heptaprenyl diphosphate + Isopentenyl diphosphate → All-trans-Octaprenyl diphosphate + Diphosphate in the cytosol. R05611, encoded by k141_105_61.

Benzoate degradation
- CoA + 3-Oxoadipyl-CoA → Acetyl-CoA + Succinyl-CoA in the cytosol. 3-oxoadipyl-CoA thiolase (EC 2.3.1.16, 2.3.1.174), no gene assigned.
- 4-Carboxymuconolactone + H+ → 5-Oxo-4,5-dihydrofuran-2-acetate + CO2 in the cytosol. 4 carboxymuconolactone decarboxylase (EC 4.1.1.44), encoded by k141_133_106.

Cofactor and Prosthetic Group Biosynthesis, Thiamine Metabolism
- 4-Hydroxy-benzyl alcohol + NAD+ ⇌ 4-Hydroxybenzaldehyde + H+ + NADH in the cytosol. 4 hydroxy benzyl alcohol dehydrogenase, no gene assigned.

PHB byosynthesis
- Acetoacetyl-CoA + H+ + NADPH ⇌ (R)-3-Hydroxybutyryl-CoA + NADP+ in the cytosol. Acetoacetyl CoA reductase (EC 1.1.1.36), encoded by k141_141_20.

Alternate Carbon, Butanediol Metabolism
- R Acetoin + CoA + NAD+ → Acetaldehyde + Acetyl-CoA + H+ + NADH in the cytosol. Acetoin dehydrogenase, encoded by k141_124_27 and k141_80_30.

aminophosphonate metabolism
- 2-Aminoethylphosphonate + Pyruvate → Phosphonoacetaldehyde + L-Alanine + H+ in the cytosol. 2 aminoethylphosphonate pyruvate transaminase (EC 2.6.1.37), encoded by k141_99_12.
- Phosphonoacetaldehyde + H2O → Acetaldehyde + Phosphate in the cytosol. Phosphonoacetaldehyde hydrolase (EC 3.11.1.1), encoded by k141_94_143.

Coenzymes and prosthetic groups
- 5-amino-1-(5-phospho-D-ribosyl)imidazole + H2O → 4-Amino-5-hydroxymethyl-2-methylpyrimidine + Glycolaldehyde + 0.5 O2 + Phosphate in the cytosol. 4 amino 5 hydroxymethyl 2 methylpyrimidine synthetase, encoded by k141_116_37.
- Dethiobiotin + 2 Sulfur → Biotin + Hydrogen sulfide in the cytosol. Biotin synthase (EC 2.8.1.6), encoded by k141_133_158.

Amino acid metabolism: Cysteine and Methionine metabolism
- O Acetyl L homoserine + Hydrogen sulfide → Acetate + L-Homocysteine + H+ in the cytosol. O-aceytlhomoserine thiol lyase, encoded by k141_43_38.

Purine metabolism (De novo)
- 5-amino-1-(5-phospho-D-ribosyl)imidazole + ATP + CO2 + H2O → 5-amino-1-(5-phospho-D-ribosyl)imidazole-4-carboxylate + ADP + 2 H+ + Phosphate in the cytosol. Phosphoribosylaminoimidazole carboxylase  ATP dependent, encoded by k141_71_75.
- ATP + Glycine + 5-Phospho-beta-D-ribosylamine ⇌ ADP + N1-(5-Phospho-D-ribosyl)glycinamide + H+ + Phosphate in the cytosol. Phosphoribosylamine---glycine ligase (EC 6.3.4.13), encoded by k141_105_52.

IMP Biosynthesis
- 5-amino-1-(5-phospho-D-ribosyl)imidazole + CO2 ⇌ 5-amino-1-(5-phospho-D-ribosyl)imidazole-4-carboxylate + H+ in the cytosol. Phosphoribosylaminoimidazole carboxylase (EC 4.1.1.21), encoded by k141_71_75 or (k141_129_182 and k141_71_75).

Glycerolipid metabolism
- D-Glyceraldehyde + H+ + NADPH ⇌ Glycerol + NADP+ in the cytosol. Alcohol dehydrogenase  glycerol  NADP (EC 1.1.1.2, 1.1.1.21, 1.1.1.372, 1.1.1.72), encoded by k141_133_95 or k141_70_29.

1 2 Propanediol Catabolism
- H+ + NADH + Propanal ⇌ NAD+ + 1-Propanol in the cytosol. Alcohol dehydrogenase Propanal (EC 1.1.1.1, 1.1.1.2, 1.1.1.202, 1.1.1.21, 1.1.1.51), encoded by k141_70_29.

beta-Alanine metabolism
- L-Carnosine + H2O → Beta-Alanine + L-Histidine in the cytosol. Nalpha-(beta-alanyl)-L-histidine hydrolase IR, encoded by k141_11_45 or k141_165_19.
- Beta-Alanine + Pyruvate ⇌ L-Alanine + Malonate semialdehyde in the cytosol. B alanine pyruvate aminotransferase (EC 2.6.1.18), encoded by k141_133_158.

Alanine, aspartate and glutamate metabolism
- L-Aspartate + H+ → L-Alanine + CO2 in the cytosol. Aspartate 4-decarboxylase (EC 4.1.1.12), encoded by k141_129_152.

Cell Envelope Biosynthesis, Cellulose Metabolism
- Cellobiose + H2O → 2 D-Glucose in the periplasm. Beta glucosidase  periplasmic, encoded by k141_17_60.

Alternate Carbon and Nitrogen source, Nucleotide Metabolism
- 3-Ureidoisobutyrate + H2O + 2 H+ → L-3-Amino-isobutanoate + CO2 + Ammonium in the cytosol. Beta ureidopropionase, no gene assigned.

ROS Detoxification
- 2 Hydrogen peroxide → 2 H2O + O2 in the cytosol. Catalase (EC 1.11.1.21, 1.11.1.6), encoded by k141_47_17.
- 2 H+ + 2 Superoxide anion → Hydrogen peroxide + O2 in the cytosol. Superoxide dismutase (EC 1.15.1.1), encoded by k141_116_32.

Other function
- Choline + FAD → Betaine aldehyde + FADH2 in the cytosol. Choline dehydrogenase  FAD dependent (EC 1.1.99.1), encoded by k141_70_29.

Alternate Carbon and Nitrogen source, D Amino acids Metabolism
- FAD + H2O + D-Methionine → 2-keto-4-methylthiobutyrate + FADH2 + Ammonium in the cytosol. D Amino acid dehydrogenase  D met, no gene assigned.

Alternate Carbon and Nitrogen source, Ectoine Metabolism
- L-2,4-Diaminobutanoate + 2-Oxoglutarate + H+ ⇌ L-Aspartate 4-semialdehyde + L-Glutamate in the cytosol. DABA aminotransferase, no gene assigned.

Pyrimidine Biosynthesis
- NADH + Orotate + H+ → (S)-Dihydroorotate + NAD+ in the cytosol. Dihydoorotic acid dehydrogenase (EC 1.3.1.14), encoded by k141_79_35.

Alternate Carbon, Ascorbate and Aldarate Metabolism
- 2,5-diketo-D-gluconate + H+ + NADPH → 2-Dehydro-D-gluconate + NADP+ in the cytosol. 2 5 diketo D gluconate reductase, encoded by k141_133_95.
- 2 5 Dioxopentanoate + H2O + NADP+ ⇌ 2-Oxoglutarate + 2 H+ + NADPH in the cytosol. Ketoglutarate semialdehyde dehydrogenase, no gene assigned.

Methionine Salvage
- 2,3-diketo-5-methylthio-1-phosphopentane + H2O → 1,2-Dihydroxy-5-(methylthio)pent-1-en-3-one + Phosphate in the cytosol. Enolase-phosphatase E1 (EC 3.1.3.77), no gene assigned.

Methane metabolism
- Formate + NAD+ → CO2 + NADH in the cytosol. Formate dehydrogenase (EC 1.2.1.2), encoded by k141_33_101 or k141_40_56.

Phosphate and sulfur
- Flavin mononucleotide reduced C17H21N4O9P + O2 + Taurine → Aminoacetaldehyde C2H5NO + FMN C17H19N4O9P + H2O + H+ + Sulfite in the cytosol. FMN dependent monooxygenase  taurine, no gene assigned.

Photosynthesis
- 2 Reduced ferredoxin + H+ + NADP+ ⇌ 2 Oxidized ferredoxin + NADPH in the cytosol. Ferredoxin---NADP+ reductase (EC 1.18.1.2), encoded by k141_13_92.
- H+ + NADPH + 0.5 O2 → H2O + NADP+ in the cytosol. Mehler reaction (EC 1.6.3.2), encoded by k141_123_40.

Cholesterol metabolism
- Farnesyl diphosphate + Isopentenyl diphosphate → Geranylgeranyl diphosphate + Diphosphate in the cytosol. Farnesyltranstransferase (EC 2.5.1.29), encoded by k141_105_61 or k141_70_76 or k141_94_75.

Lysine degradation
- Glutaryl-CoA mitochondria ⇌ Crotonoyl-CoA + CO2 + H+ in the cytosol. GCDH, no gene assigned.

Glucan Metabolism
- Beta-1,3/1,4-glucan (Barley, n=4, Glc beta1->3,4 Glc) + 3 H2O → 4 D-Glucose in the cytosol. Glucan hydrolysis by beta-1,4- and beta-1,3 glucosidase, encoded by k141_105_115 or k141_33_70.
- Beta-1,3/1,4-glucan (Barley, n=6, Glc beta1->3,4 Glc) + 5 H2O → 6 D-Glucose in the cytosol. Glucan hydrolysis by beta-1,4- and beta-1,3 glucosidase, encoded by k141_105_115 or k141_33_70.

Photorespiration/Glyoxylate Degredation
- Glyoxylate + H+ + NADH + Ammonium → Glycine + H2O + NAD+ in the cytosol. Gylcine dehydrogenase (deamidating), encoded by k141_23_14.

Calvin cycle/Pentose phosphate pathway
- (R)-S-Lactoylglutathione ⇌ Reduced glutathione + Methylglyoxal in the cytosol. Glyoxalase I; Ni-dependent (EC 4.4.1.5), encoded by k141_23_40.

Glutathione metabolism
- 2 Reduced glutathione + Hydrogen peroxide → Oxidized glutathione + 2 H2O in the cytosol. Glutathione peridoxase (EC 1.11.1.9), encoded by k141_122_32 or k141_22_48.

Hydrogen production
- H+ + NADPH ⇌ Hydrogen + NADP+ in the cytosol. Bidirectional [NiFe] Hydrogenase (EC 1.12.1.3, 1.12.1.5), encoded by k141_33_101 and k141_33_99.

Nitrite metabolism
- 2 H+ + Hydroxylamine + NADH ⇌ H2O + NAD+ + Ammonium in the cytosol. Hydroxylamine reductase (EC 1.7.1.10, 1.7.99.1), encoded by k141_129_199.
- Nitrate + Reduced thioredoxin → H2O + Nitrite + Oxidized thioredoxin in the cytosol. NTRARz, encoded by k141_22_48.

Teichoic acid biosynthesis
- All trans Hexaprenyl diphosphate + Isopentenyl diphosphate → All-trans-Heptaprenyl diphosphate + Diphosphate in the cytosol. Trans-hexaprenyltranstransferase (EC 2.5.1.-), encoded by k141_105_61.

Tyrosine metabolism
- 2-Hydroxyhepta-2-4-dienedioate ⇌ 2-Oxohept-3-ene-1,7-dioate in the cytosol. 2-hydroxyhepta-2,4-diene-1,7-dioate isomerase, encoded by k141_46_12.
- 2-Oxohept-3-ene-1,7-dioate + H2O → 2,4-Dihydroxyhept-2-enedioate in the cytosol. 2-oxo-hept-3-ene-1,7-dioate hydratase (EC 4.2.1.-), no gene assigned.

Sulfite metabolism
- Mercaptopyruvate + Sulfite → Pyruvate + Thiosulfate in the cytosol. 3-Mercaptopyruvate:Cyanide Sulfurtransferase, no gene assigned.

Aromatic Compounds Degradation, Toluene Pathway
- 4-Hydroxy-2-oxohexanoic acid → Propanal + Pyruvate in the cytosol. 4-hydroxy-2-oxopentanoate aldolase(p-xylene) (EC 4.1.2.n4, 4.1.3.39, 4.1.3.43), no gene assigned.

Citrate cycle (TCA cycle)
- Isocitrate + NAD+ ⇌ 2-Oxoglutarate + CO2 + NADH in the cytosol. Isocitrate dehydrogenase (NAD) (EC 1.1.1.286, 1.1.1.41), encoded by k141_94_89.

Fatty acid elongation
- Acetyl-CoA + 20 H+ + 7 Malonyl CoA + 14 NADPH → 7 CO2 + 8 CoA + 6 H2O + Hexadecanoate (n-C16:0) + 14 NADP+ in the cytosol. B-ketoacyl synthetase (palmitate, n-C16:0) (EC 2.3.1.41, 2.3.1.85), encoded by (k141_17_275 and k141_56_38) or (k141_129_49 and k141_17_275 and k141_70_25) or (k141_129_49 and k141_17_275 and k141_2_5 and k141_56_38 and k141_70_25).

Channel-type facilitator
- H+ [extracellular space] + Potassium [cytosol] → H+ [cytosol] + Potassium [extracellular space]. Potassium transport out via proton antiport, encoded by k141_123_108.
- Zinc [extracellular space] → Zinc [cytosol]. Cation Diffusion Facilitator (Cdf) Tcdb:2.A.4.2.3, encoded by k141_16_133 or k141_17_217 or k141_1_16.

L-alpha-aminoadipic acid (L-AAA) biosynthesis
- 2-Oxoglutarate + L-Lysine ⇌ L 2 Aminoadipate 6 semialdehyde + L-Glutamate in the cytosol. R00457, no gene assigned.

Laminarine Metabolism
- H2O + Laminaribiose → 2 D-Glucose in the cytosol. Laminaribiase, encoded by k141_105_115 or k141_33_70.

Membrane Metabolism
- ATP + (R)-3-Hydroxybutanoate + 2 L-Lysine + 2 NADP+ + 3.5 O2 + Octanoyl-CoA (n-C8:0CoA) + Salicylate + L-Serine → ADP + Carboxymycobactin T (R=8 carbon, final carbon is carboxyl group) + CO2 + CoA + 5 H2O + 2 H+ + 2 NADPH + Phosphate in the cytosol. MCBTS3, encoded by k141_129_49.

Cofactor and Prosthetic Group Biosynthesis, Terpenoid backbone biosynthesis
- 2-C-methyl-D-erythritol 4-phosphate + CTP + H+ → 4-(cytidine 5'-diphospho)-2-C-methyl-D-erythritol + Diphosphate in the cytosol. 2-C-methyl-D-erythritol 4-phosphate cytidylyltransferase, encoded by k141_127_91 or k141_12_7.

Cell Wall/Membrane/Envelope Metabolism
- H2O + 1D-myo-Inositol 1-phosphate → Myo-Inositol + Phosphate in the cytosol. Myo-inositol 1-phosphatase, encoded by k141_100_13.
- Phosphoenolpyruvate + UDP-N-acetyl-D-glucosamine → Phosphate + UDP-N-acetyl-3-O-(1-carboxyvinyl)-D-glucosamine in the cytosol. UDP-N-acetylglucosamine 1-carboxyvinyltransferase, encoded by k141_94_19.

Cofactor biosynthesis: Folate biosynthesis
- 2 H+ + 5,10-Methylenetetrahydrofolate + NADPH → 5-Methyltetrahydrofolate + NADP+ in the cytosol. 5, 10 methylenetetrahydrofolate reductase NADPH (EC 1.5.1.20), encoded by k141_118_4 or k141_33_157.

Respiratory chain
- 3 H+ [cytosol] + Menaquinone 6 [cytosol] + NADPH [cytosol] → 2 H+ [extracellular space] + Menaquinol 6 [cytosol] + NADP+ [cytosol]. NDH 1, encoded by k141_123_101 and k141_123_102 and k141_123_104 and k141_123_108 and k141_123_110 and k141_33_100.

Other
- H+ + Ammonia ⇌ Ammonium in the cytosol. Ammomnium proton dissociation, spontaneous (no gene).

Biomass and maintenance functions
- ATP + H2O → ADP + H+ + Phosphate in the cytosol. Nucleoside-triphosphatase (ATP) (EC 3.6.1.15, 3.6.1.3, 3.6.1.5, 3.6.1.8, 3.6.3.1, 3.6.3.10, 3.6.3.11, 3.6.3.12, 3.6.3.14, 3.6.3.15, 3.6.3.16, 3.6.3.17, 3.6.3.18, 3.6.3.19, 3.6.3.2, 3.6.3.20, 3.6.3.21, 3.6.3.22, 3.6.3.23, 3.6.3.24, 3.6.3.25, 3.6.3.26, 3.6.3.27, 3.6.3.28, 3.6.3.29, 3.6.3.3, 3.6.3.30, 3.6.3.31, 3.6.3.32, 3.6.3.33, 3.6.3.34, 3.6.3.35, 3.6.3.36, 3.6.3.37, 3.6.3.38, 3.6.3.39, 3.6.3.4, 3.6.3.40, 3.6.3.41, 3.6.3.42, 3.6.3.43, 3.6.3.44, 3.6.3.46, 3.6.3.47, 3.6.3.48, 3.6.3.49, 3.6.3.5, 3.6.3.50, 3.6.3.51, 3.6.3.52, 3.6.3.53, 3.6.3.54, 3.6.3.6, 3.6.3.7, 3.6.3.8, 3.6.3.9, 3.6.4.1, 3.6.4.10, 3.6.4.11, 3.6.4.12, 3.6.4.13, 3.6.4.2, 3.6.4.3, 3.6.4.4, 3.6.4.5, 3.6.4.6, 3.6.4.7, 3.6.4.8, 3.6.4.9), encoded by k141_16_56 or k141_38_82.
- ATP + H2O → ADP + H+ + Phosphate in the cytosol. ATP maintenance requirement (EC 3.6.1.15, 3.6.1.3, 3.6.1.5), no gene assigned.

Aromatic Acid Breakdown
- 5-Carboxy-2-oxohept-3-enedioate + H+ → 2-Hydroxyhepta-2-4-dienedioate + CO2 in the cytosol. OPET decarboxylase, encoded by k141_46_12.

Gluconeogenesis
- H+ + Lipoamide + Pyruvate → S-Acetyldihydrolipoamide + CO2 in the cytosol. Pyruvate dehydrogenase (lipoamide) (EC 1.2.4.1), encoded by k141_80_29.
- S-Acetyldihydrolipoamide + CoA ⇌ Acetyl-CoA + Dihydrolipoamide in the cytosol. Pyruvate dehydrogenase (dihydrolipoamide) reversible (EC 2.3.1.12, 2.3.1.168), encoded by k141_80_29.

Phenylalanine metabolism
- H2O + O2 + Phenethylamine → Hydrogen peroxide + Ammonium + Phenylacetaldehyde in the cytosol. Phenethylamine oxidase (EC 1.4.3.21, 1.4.3.22, 1.4.3.4, 1.4.3.6), no gene assigned.

Aromatic Compounds Degradation, Phenylacetyl CoA Catabolom
- Phenylethyl alcohol + Pyrroloquinoline-quinone + H+ → Phenylacetaldehyde + Reduced pyrroloquinoline-quinone in the periplasm. PhenylethylalcoholPQQ oxidoreductase, no gene assigned.

Inorganic polyphosphates metabolism
- 47 GDP + Polyphosphate 50 → 47 GTP + Inorganic triphosphate in the cytosol. Polyphosphate utilization  GDP dependent, encoded by k141_53_20.
- 47 ATP + Inorganic triphosphate ⇌ 47 ADP + Polyphosphate 50 in the cytosol. Polyphosphate kinase  PolyP synthesis, encoded by k141_53_20.

CoA Biosynthesis
- D-4'-Phosphopantothenate + ATP + L-Cysteine → N-((R)-4-Phosphopantothenoyl)-L-cysteine + AMP + H+ + Diphosphate in the cytosol. 4'-Phosphopantothenate:L-cysteine ligase (EC 6.3.2.5), encoded by k141_133_62.

Translation
- Alpha-D-Ribose 5-phosphate + Uracil → H2O + Pseudouridine 5 phosphate in the cytosol. Pseudouridylate synthase, encoded by k141_70_90.

Vitamin B6 metabolism
- O2 + Pyridoxine → Hydrogen peroxide + Pyridoxal in the cytosol. Pyridoxine oxidase (EC 1.1.3.12, 1.4.3.5), encoded by k141_23_37.

Pyridoxine Metabolism
- 2 Hydrogen peroxide + Pyridoxamine → 2 H2O + Ammonium + 0.5 O2 + Pyridoxal in the cytosol. Pyridoxal oxidase (EC 1.4.3.5), encoded by k141_23_37.

Raffinose Metabolism
- H2O + Raffinose → D-Fructose + Melibiose in the cytosol. Raffinose hydrolyzing enzyme (EC 3.2.1.26), encoded by k141_163_5 or k141_50_27.

Glycogen and sucrose metabolism
- D-Fructose 6-phosphate + UDPglucose → H+ + Sucrose 6-phosphate + UDP in the cytosol. Sucrose phosphate synthase (EC 2.4.1.14), encoded by k141_40_26.

FUM transport
- Fumarate [extracellular space] + Succinate [cytosol] ⇌ Fumarate [cytosol] + Succinate [extracellular space]. Succinate:fumarate antiporter, encoded by k141_89_14.

Thiamin Biosynthesis
- L-Cysteine + 1-deoxy-D-xylulose + L-Tyrosine → 4-Hydroxy-benzyl alcohol + 4-Methyl-5-(2-hydroxyethyl)-thiazole + CO2 + H2O + 2 H+ + Ammonium + Pyruvate in the cytosol. THZSN, encoded by k141_116_39.

Tryptophan metabolism
- 2-Oxoglutarate + L-Tryptophan ⇌ L-Glutamate + Indolepyruvate in the cytosol. Tryptophan transaminase (EC 2.6.1.27), encoded by k141_12_19 or k141_133_194 or k141_17_257 or k141_43_11.

Aminosugar metabolism
- H2O + UDP-N-acetyl-D-glucosamine ⇌ N-Acetyl-D-mannosamine + H+ + UDP in the cytosol. UDP-N-acetyl-D-glucosamine 2-epimerase (Hydrolysis) (EC 3.2.1.183, 5.1.3.14, 5.1.3.7), encoded by k141_127_24 or k141_31_14 or k141_40_3 or k141_84_17.
- UDP-N-acetyl-D-glucosamine ⇌ UDP-N-acetyl-D-galactosamine in the cytosol. UDP-N-acetylglucosamine 4-epimerase (EC 5.1.3.2, 5.1.3.7), encoded by k141_116_149 or k141_127_85 or k141_31_14.